Pentose phosphate pathway in Psychrobacter sp.
Subsystem of Psychrobacter_sp__S7_bc06__testmultiplegenomes_RAST_fbamodel_SEED_model (TheMEMOLab/SalmonMicrobialGenomeAtlas_SMGA), a genome-scale metabolic model of Psychrobacter sp.. It holds 7 reactions and 6 genes.
The model file names no subsystems; reactions are grouped by the subsystem or pathway that their identifiers have in BiGG, VMH, KEGG or MetaCyc, so a group may be only a fragment of its pathway.

1. sedoheptulose 7 phosphate D glyceraldehyde 3 phosphate glyceronetransferase, EC 2.2.1.2
   Glyceraldehyde3-phosphate + Sedoheptulose7-phosphate <-> D-fructose-6-phosphate + D-Erythrose4-phosphate  (cytosol_0)
   Genes: Psychrobacter_sp._S7_bc06__testmultiplegenomes.RAST.CDS.1192

2. Sedoheptulose 7 phosphate D glyceraldehyde 3 phosphate glycolaldehyde transferase, EC 2.2.1.1
   Glyceraldehyde3-phosphate + Sedoheptulose7-phosphate <-> ribose-5-phosphate + D-Xylulose5-phosphate  (cytosol_0)
   Genes: Psychrobacter_sp._S7_bc06__testmultiplegenomes.RAST.CDS.1945

3. D ribose 5 phosphate aldose ketose isomerase, EC 5.3.1.6
   ribose-5-phosphate <-> D-Ribulose5-phosphate  (cytosol_0)
   Genes: Psychrobacter_sp._S7_bc06__testmultiplegenomes.RAST.CDS.1408

4. D-Ribulose-5-phosphate 3-epimerase, EC 5.1.3.1
   D-Ribulose5-phosphate <-> D-Xylulose5-phosphate  (cytosol_0)
   Genes: Psychrobacter_sp._S7_bc06__testmultiplegenomes.RAST.CDS.2125

5. ATP D ribose 5 phosphate diphosphotransferase, EC 2.7.6.1
   ATP + ribose-5-phosphate <-> AMP + H+ + PRPP  (cytosol_0)
   Genes: Psychrobacter_sp._S7_bc06__testmultiplegenomes.RAST.CDS.182

6. ATP:D-ribose 5-phosphotransferase, EC 2.7.1.15
   ATP + D-Ribose -> ADP + H+ + ribose-5-phosphate  (cytosol_0)
   Genes: Psychrobacter_sp._S7_bc06__testmultiplegenomes.RAST.CDS.2364

7. Deoxyribokinase, EC 2.7.1.15
   ADP + H+ + deoxyribose-5-phosphate <-> ATP + Thyminose  (cytosol_0)
   Genes: Psychrobacter_sp._S7_bc06__testmultiplegenomes.RAST.CDS.2364

Genes: Psychrobacter_sp._S7_bc06__testmultiplegenomes.RAST.CDS.1408, Psychrobacter_sp._S7_bc06__testmultiplegenomes.RAST.CDS.2125, Psychrobacter_sp._S7_bc06__testmultiplegenomes.RAST.CDS.1192, Psychrobacter_sp._S7_bc06__testmultiplegenomes.RAST.CDS.182, Psychrobacter_sp._S7_bc06__testmultiplegenomes.RAST.CDS.1945, Psychrobacter_sp._S7_bc06__testmultiplegenomes.RAST.CDS.2364